One subsystem of Path2Models BMID000000140915, a genome-scale metabolic model of Bacillus coagulans (strain 2-6): 20 reactions and 28 genes.
The model assigns no subsystems; reactions are grouped by the KEGG pathway of their KEGG reaction, so a group may be only a fragment of its pathway. Arrows are two-way because the pipeline did not curate directions.

1. 1-Acyl-sn-glycero-3-phosphoethanolamine aldehydohydrolase, EC 3.1.1.5
   H2O + 1-acyl-sn-glycero-3-phosphoethanolamine <=> H(+) + sn-glycero-3-phosphoethanolamine zwitterion + fatty acid anion  (intracellular)
   Genes: BCO26_2063

2. L-2-Lysophosphatidylethanolamine aldehydohydrolase, EC 3.1.1.5
   H2O + 2-acyl-sn-glycero-3-phosphoethanolamine <=> sn-glycero-3-phosphoethanolamine zwitterion + fatty acid anion  (intracellular)
   Genes: BCO26_2063

3. R02744, EC 3.1.1.5
   H2O + 2-acylglycerophosphocholine <=> H(+) + L-alpha-glycerophosphocholine + fatty acid anion  (intracellular)
   Genes: BCO26_2063 or MetaCyc_GHC1_389_MONOMER or MetaCyc_GHC1_1021_MONOMER

4. 1-Acyl-sn-glycero-3-phosphocholine acylhydrolase, EC 3.1.1.4, 3.1.1.5
   H2O + 1-acylglycerophosphocholine <=> L-alpha-glycerophosphocholine + fatty acid anion  (intracellular)
   Genes: BCO26_2063

5. sn-Glycero-3-phosphocholine glycerophosphohydrolase, EC 3.1.4.2, 3.1.4.46
   H2O + L-alpha-glycerophosphocholine <=> H(+) + sn-glycerol 3-phosphate(2-) + choline  (intracellular)
   Genes: BCO26_0463 or BCO26_1645 or BCO26_2910

6. acyl-CoA:sn-glycerol-3-phosphate 1-O-acyltransferase, EC 2.3.1.15
   CoA + 1-acyl-sn-glycerol 3-phosphate <=> acyl-CoA + sn-glycerol 3-phosphate(2-)  (intracellular)
   Genes: BCO26_1096 or BCO26_1359 or MetaCyc_GHC1_1380_MONOMER

7. acyl-CoA:1-acyl-sn-glycerol-3-phosphate 2-O-acyltransferase, EC 2.3.1.51
   a 1,2-diacylglycerol-3-phosphate + CoA <=> 1-acyl-sn-glycerol 3-phosphate + acyl-CoA  (intracellular)
   Genes: BCO26_1489 or MetaCyc_GHC1_1511_MONOMER

8. sn-Glycero-3-phosphoethanolamine glycerophosphohydrolase, EC 3.1.4.2, 3.1.4.46
   H2O + sn-glycero-3-phosphoethanolamine zwitterion <=> H(+) + ethanolamine + sn-glycerol 3-phosphate(2-)  (intracellular)
   Genes: BCO26_0463 or BCO26_1645 or BCO26_2910

9. sn-Glycerol-3-phosphate:NAD+ 2-oxidoreductase, EC 1.1.1.261, 1.1.1.8, 1.1.1.94
   H(+) + NADH(2-) + glycerone phosphate <=> sn-glycerol 3-phosphate(2-) + NAD(+)  (intracellular)
   Genes: BCO26_1565

10. sn-Glycerol-3-phosphate:NADP+ 2-oxidoreductase, EC 1.1.1.261, 1.1.1.94
   H(+) + NADPH + glycerone phosphate <=> NADP(+) + sn-glycerol 3-phosphate(2-)  (intracellular)
   Genes: BCO26_1565 or MetaCyc_GHC1_316_MONOMER or MetaCyc_GHC1_1587_MONOMER

11. sn-Glycerol-3-phosphate:(acceptor) 2-oxidoreductase, EC 1.1.5.3, 1.1.99.5
   H(+) + sn-glycerol 3-phosphate(2-) + FAD <=> H(+) + FADH2 + glycerone phosphate  (intracellular)
   Genes: BCO26_0300

12. CTP:sn-glycerol-3-phosphate cytidylyltransferase, EC 2.7.7.39
   H(+) + diphosphate(3-) + CDP-glycerol(2-) <=> H(+) + CTP(3-) + sn-glycerol 3-phosphate(2-)  (intracellular)
   Genes: BCO26_0717 or MetaCyc_GHC1_736_MONOMER

13. CTP:phosphatidate cytidyltransferase, EC 2.7.7.41
   H(+) + diphosphate(3-) + a CDP-diacylglycerol <=> H(+) + a 1,2-diacylglycerol-3-phosphate + CTP(3-)  (intracellular)
   Genes: BCO26_1167 or MetaCyc_GHC1_1188_MONOMER

14. ATP:1,2-diacylglycerol 3-phosphotransferase, EC 2.7.1.107
   H(+) + a 1,2-diacylglycerol-3-phosphate + ADP <=> ATP + 1,2-diacyl-sn-glycerol  (intracellular)
   Genes: BCO26_1733 or MetaCyc_GHC1_1755_MONOMER or MetaCyc_GHC1_2702_MONOMER

15. 1,2-diacyl-sn-glycerol 3-phosphate phosphohydrolase, EC 3.1.3.4, 3.1.3.81
   1,2-diacyl-sn-glycerol + phosphate <=> a 1,2-diacylglycerol-3-phosphate + H2O  (intracellular)
   Genes: BCO26_1733

16. CTP:1,2-diacyl-sn-glycerol 3-phosphotransferase, EC 2.7.1.174
   H(+) + a 1,2-diacylglycerol-3-phosphate + CDP <=> 1,2-diacyl-sn-glycerol + CTP(3-)  (intracellular)
   Genes: BCO26_1733

17. CDP-diacylglycerol:sn-glycerol-3-phosphate 3-phosphatidyltransferase, EC 2.7.8.5
   H(+) + CMP + 3-(3-sn-phosphatidyl)-sn-glycerol 1-phosphate <=> a CDP-diacylglycerol + sn-glycerol 3-phosphate(2-)  (intracellular)
   Genes: BCO26_1207 or MetaCyc_GHC1_1228_MONOMER

18. CDP-diacylglycerol:phosphatidylglycerol 3-phosphatidyltransferase, EC 2.7.8.-, 2.7.8.5
   H(+) + CMP + a cardiolipin <=> a CDP-diacylglycerol + sn-glycerol 3-phosphate(2-)  (intracellular)
   Genes: BCO26_0679 or BCO26_2837

19. R07390, EC 2.7.8.-
   alditol + a cardiolipin <=> 2 sn-glycerol 3-phosphate(2-)  (intracellular)
   Genes: BCO26_0679 or BCO26_2837

20. Phosphatidylglycerophosphate phosphohydrolase, EC 3.1.3.27
   H2O + 3-(3-sn-phosphatidyl)-sn-glycerol 1-phosphate <=> sn-glycerol 3-phosphate(2-) + phosphate  (intracellular)
   Genes: MetaCyc_GHC1_1288_MONOMER or MetaCyc_GHC1_2225_MONOMER

Subsystem: Glycerophospholipid metabolism